One subsystem of iRJ1321_auto (svooss/iSO1949_N_oceanica-GEM), a genome-scale metabolic model of an organism or community that the file does not name: 4 reactions and 4 genes.

reaction | equation | compartment | EC | gene rule | PMID
dolichol kinase | Cytidine 5-triphosphate + Dolichol -> H+ + Cytidine 5-diphosphate + Dolichol phosphate | cytoplasm | 2.7.1.108 | Naga_100552g4 | -
dolichyl-phosphate beta-d-mannosyltransferase | GDP-mannose + Dolichol phosphate -> Guanosine 5-diphosphate + Dolichyl D-mannosyl phosphate | cytoplasm | 2.4.1.83 | Naga_100003g172 | -
udp-n-acetylglucosamine---dolichyl-phosphate n-acetylglucosaminephosphotransferase | UDP-N-acetyl-D-glucosamine + Dolichol phosphate -> Uridylic acid + N-Acetyl-D-glucosaminyldiphosphodolichol | cytoplasm | 2.7.8.15 | Naga_100012g64 | -
dolichyl-phosphate beta-glucosyltransferase | UDP-glucose + Dolichol phosphate -> Uridine 5-diphosphate + Dolichyl beta-D-glucosyl phosphate | cytoplasm | 2.4.1.117 | Naga_100060g11 | -

Genes: Naga_100003g172, Naga_100012g64, Naga_100060g11, Naga_100552g4

Subsystem: Glycan biosynthesis and metabolism: N-Glycan biosynthesis